L-cysteine biosynthesis VII (from S-sulfo-L-cysteine) in an organism or community that the file does not name
Subsystem of GCA_040096145.1 (dienerlab/2026_strain_course), a genome-scale metabolic model of an organism or community that the file does not name. It holds 5 reactions and 5 genes.

1. acetyl-CoA:L-serine O-acetyltransferase, EC 2.3.1.30
   Acetyl-CoA + L-Serine => CoA + O-Acetyl-L-serine  (cytosol)
   Genes: JBBMFH010000018_1_77
   KEGG R00586; MetaNetX MNXR104275

2. O3-Acetyl-L-serine acetate-lyase (adding hydrogen sulfide), EC 2.5.1.47
   O-Acetyl-L-serine + H2S2O3 <=> H+ + Acetate + S-sulfocysteine  (cytosol)
   Genes: JBBMFH010000004_1_121 or JBBMFH010000025_1_23 or JBBMFH010000025_1_28
   KEGG R03132; MetaNetX MNXR95415

3. Glutathione:protein-disulfide oxidoreductase, EC 1.8.4.2
   2 GSH + Insulin <=> Oxidized glutathione + Insulin dithiol  (cytosol)
   Genes: JBBMFH010000028_1_4

4. Glutathione:protein-disulfide oxidoreductase, EC 1.8.4.2
   Oxidized glutathione + Protein dithiol <=> 2 GSH + Protein disulfide  (cytosol)
   Genes: JBBMFH010000028_1_4
   KEGG R03915; MetaNetX MNXR100445

5. glutaredoxin reductase, EC 1.8.4.2
   2 GSH + glutaredoxin (oxidized) <=> Oxidized glutathione + glutaredoxin (reduced)  (cytosol)
   Genes: JBBMFH010000028_1_4

Genes: JBBMFH010000018_1_77, JBBMFH010000004_1_121, JBBMFH010000025_1_23, JBBMFH010000025_1_28, JBBMFH010000028_1_4